Glycerophospholipid metabolism in Escherichia coli MP021552 8 (part 1 of 2)
Subsystem of AGORA2 Escherichia coli MP021552 8, a genome-scale metabolic model of Escherichia coli MP021552 8, version 2.01. It holds 204 reactions and 73 genes.

1. 2-Acyl-1-(1-alkenyl)-sn-glycero-3-phosphate hydrolase
   2-Acyl-1-(1-Alkenyl)-Sn-Glycero-3-Phosphate + H2O <-> 1-Alkenyl-2-acylglycerol + 2 H+ + phosphate  (cytosol)
   Genes: WP_001299673.1

2. CDPcholine:1-alkenyl-2-acylglycerol cholinephosphotransferase
   1-Alkenyl-2-acylglycerol + CDPcholine <-> Choline plasmalogen + CMP + H+  (cytosol)
   Genes: WP_001297350.1

3. Acetyl-CoA:1-alkyl-sn-glycero-3-phosphate 2-O-acetyltransferase
   1-alkyl-sn-glycerol 3-phosphate(1-) + Acetyl-CoA + H+ <-> 2-Acetyl-1-alkyl-sn-glycero-3-phosphate + CoA  (cytosol)
   Genes: WP_000989414.1 or ECMP0215528_RS10050

4. 14-methyl-hexa-decanoyl-ACP[acyl-carrier-protein] transferase, EC 2.3.1.180
   14-methyl-hexa-decanoyl-ACP + CoA <-> acyl carrier protein + fa12coa,Anteiso-C17:0 CoA Anteisoheptadecanoyl-CoA  (cytosol)
   Genes: ECMP0215528_RS06240
   MetaNetX MNXR53361

5. 2-methylbutanoyl-CoA[acyl-carrier-protein] transferase, EC 2.3.1.180
   2-methylbutanoyl-CoA(4-) + acyl carrier protein <-> 2-methylbutanoyl-ACP,2-methylbutyryl-ACP + CoA  (cytosol)
   Genes: ECMP0215528_RS06240
   MetaNetX MNXR53357

6. 12-methyl-tetra-decanoyl-ACP[acyl-carrier-protein] transferase, EC 2.3.1.180
   12-methyl-tetra-decanoyl-ACP + CoA <-> acyl carrier protein + fa4coa,Anteiso-C15:0 CoA Anteisopentadecanoyl-CoA  (cytosol)
   Genes: ECMP0215528_RS06240
   MetaNetX MNXR53360

7. 2-methylpropionyl-CoA[acyl-carrier-protein] transferase, EC 2.3.1.180
   acyl carrier protein + isobutyryl-CoA(4-) <-> 2-methylpropionyl-ACP,isobutyryl-ACP + CoA  (cytosol)
   Genes: ECMP0215528_RS06240
   MetaNetX MNXR53359

8. 14-methyl-pentadecanoyl-ACP[acyl-carrier-protein] transferase, EC 2.3.1.180
   14-methyl-pentadecanoyl-ACP + CoA <-> acyl carrier protein + fa6coa,Iso-C16:0 CoA Isohexadecanoyl-CoA  (cytosol)
   Genes: ECMP0215528_RS06240
   MetaNetX MNXR53365

9. 15-methyl-hexa-decanoyl-ACP[acyl-carrier-protein] transferase, EC 2.3.1.180
   15-methyl-hexa-decanoyl-ACP + CoA <-> acyl carrier protein + fa11coa, Iso-C17:0 CoA Isoheptadecanoyl-CoA  (cytosol)
   Genes: ECMP0215528_RS06240
   MetaNetX MNXR53363

10. 13-methyl-tetra-decanoyl-ACP[acyl-carrier-protein] transferase, EC 2.3.1.180
   13-methyl-tetra-decanoyl-ACP + CoA <-> acyl carrier protein + fa3coa,Iso-C15:0 CoA Isopentadecanoyl-CoA  (cytosol)
   Genes: ECMP0215528_RS06240
   MetaNetX MNXR53362

11. 12-methyl-tridecanoyl-ACP[acyl-carrier-protein] transferase, EC 2.3.1.180
   12-methyl-tridecanoyl-ACP + CoA <-> acyl carrier protein + fa1coa,Iso-C14:0 CoA Isotetradecanoyl-CoA  (cytosol)
   Genes: ECMP0215528_RS06240
   MetaNetX MNXR53364

12. 3-methylbutanoyl-CoA[acyl-carrier-protein] transferase, EC 2.3.1.180
   acyl carrier protein + Isovaleryl-CoA <-> 3-methylbutanoyl-ACP,isovaleryl-ACP + CoA  (cytosol)
   Genes: ECMP0215528_RS06240
   MetaNetX MNXR53358

13. hexadecanoyl-ACP[acyl-carrier-protein] transferase, EC 2.3.1.180
   CoA + Palmitoyl-ACP (n-C16:0ACP) <-> acyl carrier protein + Palmitoyl-CoA (n-C16:0CoA)  (cytosol)
   Genes: ECMP0215528_RS06240
   MetaNetX MNXR78083

14. stearyl-ACP[acyl-carrier-protein] transferase, EC 2.3.1.180
   CoA + Octadecanoyl-ACP (n-C18:0ACP) <-> acyl carrier protein + Stearoyl-CoA (n-C18:0CoA)  (cytosol)
   Genes: ECMP0215528_RS06240
   MetaNetX MNXR53368

15. tetradecanoyl-ACP[acyl-carrier-protein] transferase, EC 2.3.1.180
   CoA + Myristoyl-ACP (n-C14:0ACP) <-> acyl carrier protein + Tetradecanoyl-CoA (n-C14:0CoA)  (cytosol)
   Genes: ECMP0215528_RS06240
   MetaNetX MNXR53366

16. myristoyl-1-acylglycerol-3-phosphate O-acyltransferase, EC 2.3.1.51
   1-tetradecanoyl-sn-glycerol 3-phosphate + Tetradecanoyl-CoA (n-C14:0CoA) -> CoA + 1,2-ditetradecanoyl-sn-glycerol 3-phosphate  (cytosol)
   Genes: WP_000965712.1 or ECMP0215528_RS17215
   MetaNetX MNXR94333

17. CDP-diacylglycerol synthetase (n-C14:0), EC 2.7.7.41
   CTP + H+ + 1,2-ditetradecanoyl-sn-glycerol 3-phosphate -> CDP-1,2-ditetradecanoylglycerol + Diphosphate  (cytosol)
   Genes: ECMP0215528_RS08165 or ECMP0215528_RS01145 or WP_000922446.1
   MetaNetX MNXR82152

18. CDP-Diacylglycerol pyrophostatase (n-C14:0), EC 3.6.1.26
   CDP-1,2-ditetradecanoylglycerol + H2O -> CMP + 2 H+ + 1,2-ditetradecanoyl-sn-glycerol 3-phosphate  (cytosol)
   Genes: ECMP0215528_RS22175
   MetaNetX MNXR81884

19. Phosphatidylglycerol synthase (n-C14:0), EC 2.7.8.5
   CDP-1,2-ditetradecanoylglycerol + Glycerol 3-phosphate -> CMP + H+ + Phosphatidylglycerophosphate (ditetradecanoyl, n-C14:0)  (cytosol)
   Genes: ECMP0215528_RS08160 or WP_001160187.1 or ECMP0215528_RS10955
   MetaNetX MNXR69693

20. phosphatidylglycerol phosphate phosphatase (n-C14:0), EC 3.1.3.27
   H2O + Phosphatidylglycerophosphate (ditetradecanoyl, n-C14:0) -> Phosphatidylglycerol (ditetradecanoyl, n-C14:0) + phosphate  (cytosol)
   Genes: (WP_000154044.1 or ECMP0215528_RS02340) or (ECMP0215528_RS07650 or WP_001256538.1)
   MetaNetX MNXR94243

21. myristoyl-cardiolipin synthase, EC 2.7.8.-
   2 Phosphatidylglycerol (ditetradecanoyl, n-C14:0) <-> cardiolipin (tetratetradecanoyl, n-C14:0) + Glycerol  (cytosol)
   Genes: ECMP0215528_RS07190 or ECMP0215528_RS04585
   MetaNetX MNXR94338

22. palmitoyl-cardiolipin synthase, EC 2.7.8.-
   2 Phosphatidylglycerol (dihexadecanoyl, n-C16:0) <-> cardiolipin (tetrahexadecanoyl, n-C16:0) + Glycerol  (cytosol)
   Genes: ECMP0215528_RS04585 or ECMP0215528_RS07190
   MetaNetX MNXR80553

23. stearoyl-cardiolipin synthase, EC 2.7.8.-
   2 Phosphatidylglycerol (dioctadecanoyl, n-C18:0) <-> cardiolipin (tetraoctadecanoyl, n-C18:0) + Glycerol  (cytosol)
   Genes: ECMP0215528_RS07190 or ECMP0215528_RS04585
   MetaNetX MNXR80555

24. anteisopentadecanoyl-cardiolipin synthase, EC 2.7.8.-
   2 Phosphatidylglycerol (12-methyl-tetradecanoyl, anteiso-C15) <-> cardiolipin (12-methyl-tetradecanoyl, anteiso-C15) + Glycerol  (cytosol)
   Genes: ECMP0215528_RS07190 or ECMP0215528_RS04585
   MetaNetX MNXR80560

25. anteisoheptadecanoyl-cardiolipin synthase, EC 2.7.8.-
   2 Phosphatidylglycerol (14-methyl-hexadecanoyl, anteiso-C17) <-> cardiolipin (14-methyl-hexadecanoyl, anteiso-C17) + Glycerol  (cytosol)
   Genes: ECMP0215528_RS07190 or ECMP0215528_RS04585
   MetaNetX MNXR80557

26. isotetradecanoyl-cardiolipin synthase, EC 2.7.8.-
   2 Phosphatidylglycerol (12-methyltridecanoyl, iso-C14) <-> cardiolipin (12-methyl-tridecanoyl, iso-C14) + Glycerol  (cytosol)
   Genes: ECMP0215528_RS07190 or ECMP0215528_RS04585
   MetaNetX MNXR80558

27. isopentadecanoyl-cardiolipin synthase, EC 2.7.8.-
   2 Phosphatidylglycerol (13-methyltetradecanoyl, iso-C15) <-> cardiolipin (13-methyl-tetradecanoyl, iso-C15) + Glycerol  (cytosol)
   Genes: ECMP0215528_RS07190 or ECMP0215528_RS04585
   MetaNetX MNXR80559

28. isohexadecanoyl-cardiolipin synthase, EC 2.7.8.-
   2 Phosphatidylglycerol (14-methylpentadecanoyl, iso-C16) <-> cardiolipin (14-methyl-pentadecanoyl, iso-C16) + Glycerol  (cytosol)
   Genes: ECMP0215528_RS04585 or ECMP0215528_RS07190
   MetaNetX MNXR80561

29. isoheptadecanoyl-cardiolipin synthase, EC 2.7.8.-
   2 Phosphatidylglycerol (15-methyl-hexadecanoyl, iso-C17) <-> cardiolipin (15-methyl-hexadecanoyl, iso-C17) + Glycerol  (cytosol)
   Genes: ECMP0215528_RS04585 or ECMP0215528_RS07190
   MetaNetX MNXR80556

30. Glycerol dehydrogenase, EC 1.1.1.6
   Glycerol + NAD+ -> glycerone + H+ + NADH  (cytosol)
   Genes: (ECMP0215528_RS03110 or WP_000374004.1 or ECMP0215528_RS22375) or (ECMP0215528_RS22375 or WP_000374004.1 or ECMP0215528_RS03110)
   MetaNetX MNXR69172

31. Glycerol Kinase, EC 2.7.1.30
   ATP + Glycerol -> ADP + Glycerol 3-phosphate + H+  (cytosol)
   Genes: ECMP0215528_RS22215 or WP_000136782.1
   Rhea 21647; KEGG R00847; MetaNetX MNXR100348

32. glycerol-3-phosphate acyltransferase (C12:0), EC 2.3.1.15
   Dodecanoyl-ACP (n-C12:0ACP) + Glycerol 3-phosphate -> 1-acyl-sn-glycerol 3-phosphate(2-) + acyl carrier protein  (cytosol)
   Genes: (ECMP0215528_RS22970 or WP_001272796.1) or (ECMP0215528_RS06230 and ECMP0215528_RS17440)
   MetaNetX MNXR55513

33. 1-tetradecanoyl-sn-glycerol 3-phosphate O-acyltransferase (n-C12:0), EC 2.3.1.51
   1-acyl-sn-glycerol 3-phosphate(2-) + Dodecanoyl-ACP (n-C12:0ACP) -> acyl carrier protein + 1,2-didodecanoyl-sn-glycerol 3-phosphate  (cytosol)
   Genes: ECMP0215528_RS17215 or WP_000965712.1
   MetaNetX MNXR68311

34. CDP-diacylglycerol synthetase (n-C12:0), EC 2.7.7.41
   CTP + H+ + 1,2-didodecanoyl-sn-glycerol 3-phosphate -> CDP-1,2-didodecanoylglycerol + Diphosphate  (cytosol)
   Genes: ECMP0215528_RS08165 or WP_000922446.1 or ECMP0215528_RS01145
   MetaNetX MNXR68647

35. CDP-Diacylglycerol pyrophostatase (n-C12:0), EC 3.6.1.26
   CDP-1,2-didodecanoylglycerol + H2O -> CMP + 2 H+ + 1,2-didodecanoyl-sn-glycerol 3-phosphate  (cytosol)
   Genes: ECMP0215528_RS22175
   MetaNetX MNXR68488

36. Phosphatidylglycerol synthase (n-C12:0), EC 2.7.8.5
   CDP-1,2-didodecanoylglycerol + Glycerol 3-phosphate -> CMP + H+ + Phosphatidylglycerophosphate (didodecanoyl, n-C12:0)  (cytosol)
   Genes: WP_001160187.1 or ECMP0215528_RS08160 or ECMP0215528_RS10955
   MetaNetX MNXR69692

37. phosphatidylglycerol phosphate phosphatase (n-C14:0), EC 3.1.3.27
   H2O + Phosphatidylglycerophosphate (didodecanoyl, n-C12:0) -> Phosphatidylglycerol (didodecanoyl, n-C12:0) + phosphate  (cytosol)
   Genes: (ECMP0215528_RS02340 or WP_000154044.1) or (WP_001256538.1 or ECMP0215528_RS07650)
   MetaNetX MNXR69680

38. Phosphatidylserine syntase (n-C12:0), EC 2.7.8.8
   CDP-1,2-didodecanoylglycerol + L-serine -> CMP + H+ + phosphatidylserine (didodecanoyl, n-C12:0)  (cytosol)
   Genes: ECMP0215528_RS14785
   MetaNetX MNXR69812

39. Phosphatidylserine decarboxylase (n-C12:0), EC 4.1.1.65
   H+ + phosphatidylserine (didodecanoyl, n-C12:0) -> CO2 + phosphatidylethanolamine (didodecanoyl, n-C12:0)  (cytosol)
   Genes: ECMP0215528_RS23715
   MetaNetX MNXR84034

40. Lysophospholipase L1 (2-acylglycerophosphotidate, n-C12:0), EC 3.1.1.5
   1-acyl-sn-glycerol 3-phosphate(2-) + H2O -> laurate + Glycerol 3-phosphate + H+  (cytosol)
   Genes: ECMP0215528_RS21515 or WP_000487654.1
   MetaNetX MNXR3269

41. glycerol-3-phosphate acyltransferase (C14:0), EC 2.3.1.15
   Glycerol 3-phosphate + Myristoyl-ACP (n-C14:0ACP) -> 1-tetradecanoyl-sn-glycerol 3-phosphate + acyl carrier protein  (cytosol)
   Genes: (WP_001272796.1 or ECMP0215528_RS22970) or (ECMP0215528_RS17440 and ECMP0215528_RS06230)
   MetaNetX MNXR69065

42. 1-tetradecanoyl-sn-glycerol 3-phosphate O-acyltransferase (n-C14:0), EC 2.3.1.51
   1-tetradecanoyl-sn-glycerol 3-phosphate + Myristoyl-ACP (n-C14:0ACP) -> acyl carrier protein + 1,2-ditetradecanoyl-sn-glycerol 3-phosphate  (cytosol)
   Genes: ECMP0215528_RS17215 or WP_000965712.1
   MetaNetX MNXR81582

43. Lysophospholipase L1 (2-acylglycerophosphotidate, n-C14:0), EC 3.1.1.5
   1-tetradecanoyl-sn-glycerol 3-phosphate + H2O -> Glycerol 3-phosphate + H+ + tetradecanoate (n-C14:0)  (cytosol)
   Genes: ECMP0215528_RS21515 or WP_000487654.1
   MetaNetX MNXR3270

44. glycerol-3-phosphate acyltransferase (C14:1), EC 2.3.1.15
   Glycerol 3-phosphate + cis-tetradec-7-enoyl-[acyl-carrier protein] (n-C14:1) -> 1-tetradec-7-enoyl-sn-glycerol 3-phosphate + acyl carrier protein  (cytosol)
   Genes: (ECMP0215528_RS22970 or WP_001272796.1) or (ECMP0215528_RS17440 and ECMP0215528_RS06230)
   MetaNetX MNXR69066

45. 1-tetradec-7-enoyl-sn-glycerol 3-phosphate O-acyltransferase (n-C14:1), EC 2.3.1.51
   1-tetradec-7-enoyl-sn-glycerol 3-phosphate + cis-tetradec-7-enoyl-[acyl-carrier protein] (n-C14:1) -> acyl carrier protein + 1,2-ditetradec-7-enoyl-sn-glycerol 3-phosphate  (cytosol)
   Genes: WP_000965712.1 or ECMP0215528_RS17215
   MetaNetX MNXR68313

46. CDP-diacylglycerol synthetase (n-C14:1), EC 2.7.7.41
   CTP + H+ + 1,2-ditetradec-7-enoyl-sn-glycerol 3-phosphate -> CDP-1,2-ditetradec-7-enoylglycerol + Diphosphate  (cytosol)
   Genes: ECMP0215528_RS08165 or ECMP0215528_RS01145 or WP_000922446.1
   MetaNetX MNXR68649

47. CDP-Diacylglycerol pyrophostatase (n-C14:1), EC 3.6.1.26
   CDP-1,2-ditetradec-7-enoylglycerol + H2O -> CMP + 2 H+ + 1,2-ditetradec-7-enoyl-sn-glycerol 3-phosphate  (cytosol)
   Genes: ECMP0215528_RS22175
   MetaNetX MNXR68490

48. Phosphatidylglycerol synthase (n-C14:1), EC 2.7.8.5
   CDP-1,2-ditetradec-7-enoylglycerol + Glycerol 3-phosphate -> CMP + H+ + Phosphatidylglycerophosphate (ditetradec-7-enoyl, n-C14:1)  (cytosol)
   Genes: WP_001160187.1 or ECMP0215528_RS08160 or ECMP0215528_RS10955
   MetaNetX MNXR69694

49. phosphatidylglycerol phosphate phosphatase (n-C14:1), EC 3.1.3.27
   H2O + Phosphatidylglycerophosphate (ditetradec-7-enoyl, n-C14:1) -> Phosphatidylglycerol (ditetradec-7-enoyl, n-C14:1) + phosphate  (cytosol)
   Genes: (ECMP0215528_RS02340 or WP_000154044.1) or (WP_001256538.1 or ECMP0215528_RS07650)
   MetaNetX MNXR94244

50. Phosphatidylserine syntase (n-C14:1), EC 2.7.8.8
   CDP-1,2-ditetradec-7-enoylglycerol + L-serine -> CMP + H+ + phosphatidylserine (ditetradec-7-enoyl, n-C14:1)  (cytosol)
   Genes: ECMP0215528_RS14785
   MetaNetX MNXR69814

51. Phosphatidylserine decarboxylase (n-C14:1), EC 4.1.1.65
   H+ + phosphatidylserine (ditetradec-7-enoyl, n-C14:1) -> CO2 + phosphatidylethanolamine (ditetradec-7-enoyl, n-C14:1)  (cytosol)
   Genes: ECMP0215528_RS23715
   MetaNetX MNXR94266

52. Lysophospholipase L1 (2-acylglycerophosphotidate, n-C14:1), EC 3.1.1.5
   1-tetradec-7-enoyl-sn-glycerol 3-phosphate + H2O -> Glycerol 3-phosphate + H+ + tetradecenoate (n-C14:1)  (cytosol)
   Genes: ECMP0215528_RS21515 or WP_000487654.1
   MetaNetX MNXR69333

53. glycerol-3-phosphate acyltransferase (C16:0), EC 2.3.1.15
   Glycerol 3-phosphate + Palmitoyl-ACP (n-C16:0ACP) -> 1-hexadecanoyl-sn-glycerol 3-phosphate + acyl carrier protein  (cytosol)
   Genes: (WP_001272796.1 or ECMP0215528_RS22970) or (ECMP0215528_RS17440 and ECMP0215528_RS06230)
   MetaNetX MNXR69067

54. palmitoyl-1-acylglycerol-3-phosphate O-acyltransferase, EC 2.3.1.51
   1-hexadecanoyl-sn-glycerol 3-phosphate + Palmitoyl-CoA (n-C16:0CoA) -> CoA + 1,2-dihexadecanoyl-sn-glycerol 3-phosphate  (cytosol)
   Genes: WP_000965712.1 or ECMP0215528_RS17215
   MetaNetX MNXR94332

55. CDP-diacylglycerol synthetase (n-C16:0), EC 2.7.7.41
   CTP + H+ + 1,2-dihexadecanoyl-sn-glycerol 3-phosphate -> CDP-1,2-dihexadecanoylglycerol + Diphosphate  (cytosol)
   Genes: WP_000922446.1 or ECMP0215528_RS01145 or ECMP0215528_RS08165
   MetaNetX MNXR82153

56. CDP-Diacylglycerol pyrophostatase (n-C16:0), EC 3.6.1.26
   CDP-1,2-dihexadecanoylglycerol + H2O -> CMP + 2 H+ + 1,2-dihexadecanoyl-sn-glycerol 3-phosphate  (cytosol)
   Genes: ECMP0215528_RS22175
   MetaNetX MNXR81885

57. Phosphatidylglycerol synthase (n-C16:0), EC 2.7.8.5
   CDP-1,2-dihexadecanoylglycerol + Glycerol 3-phosphate -> CMP + H+ + Phosphatidylglycerophosphate (dihexadecanoyl, n-C16:0)  (cytosol)
   Genes: ECMP0215528_RS08160 or WP_001160187.1 or ECMP0215528_RS10955
   MetaNetX MNXR69695

58. phosphatidylglycerol phosphate phosphatase (n-C16:0), EC 3.1.3.27
   H2O + Phosphatidylglycerophosphate (dihexadecanoyl, n-C16:0) -> Phosphatidylglycerol (dihexadecanoyl, n-C16:0) + phosphate  (cytosol)
   Genes: (WP_000154044.1 or ECMP0215528_RS02340) or (WP_001256538.1 or ECMP0215528_RS07650)
   MetaNetX MNXR69683

59. Phosphatidylserine syntase (n-C16:0), EC 2.7.8.8
   CDP-1,2-dihexadecanoylglycerol + L-serine -> CMP + H+ + phosphatidylserine (dihexadecanoyl, n-C16:0)  (cytosol)
   Genes: ECMP0215528_RS14785
   MetaNetX MNXR69815

60. Phosphatidylserine decarboxylase (n-C16:0), EC 4.1.1.65
   H+ + phosphatidylserine (dihexadecanoyl, n-C16:0) -> CO2 + phosphatidylethanolamine (dihexadecanoyl, n-C16:0)  (cytosol)
   Genes: ECMP0215528_RS23715
   MetaNetX MNXR69804

61. 1-hexadecanoyl-sn-glycerol 3-phosphate O-acyltransferase (n-C16:0), EC 2.3.1.51
   1-hexadecanoyl-sn-glycerol 3-phosphate + Palmitoyl-ACP (n-C16:0ACP) -> acyl carrier protein + 1,2-dihexadecanoyl-sn-glycerol 3-phosphate  (cytosol)
   Genes: WP_000965712.1 or ECMP0215528_RS17215
   MetaNetX MNXR81583

62. Lysophospholipase L1 (2-acylglycerophosphotidate, n-C16:0), EC 3.1.1.5
   1-hexadecanoyl-sn-glycerol 3-phosphate + H2O -> Glycerol 3-phosphate + H+ + Hexadecanoate (n-C16:0)  (cytosol)
   Genes: ECMP0215528_RS21515 or WP_000487654.1
   MetaNetX MNXR69334

63. glycerol-3-phosphate acyltransferase (C16:1), EC 2.3.1.15
   Glycerol 3-phosphate + cis-hexadec-9-enoyl-[acyl-carrier protein] (n-C16:1) -> 1-hexadec-9-enoyl-sn-glycerol 3-phosphate + acyl carrier protein  (cytosol)
   Genes: (ECMP0215528_RS22970 or WP_001272796.1) or (ECMP0215528_RS17440 and ECMP0215528_RS06230)
   MetaNetX MNXR82925

64. 1-hexadec-7-enoyl-sn-glycerol 3-phosphate O-acyltransferase (n-C16:1), EC 2.3.1.51
   1-hexadec-9-enoyl-sn-glycerol 3-phosphate + cis-hexadec-9-enoyl-[acyl-carrier protein] (n-C16:1) -> acyl carrier protein + 1,2-dihexadec-9-enoyl-sn-glycerol 3-phosphate  (cytosol)
   Genes: WP_000965712.1 or ECMP0215528_RS17215
   MetaNetX MNXR81585

65. CDP-diacylglycerol synthetase (n-C16:1), EC 2.7.7.41
   CTP + H+ + 1,2-dihexadec-9-enoyl-sn-glycerol 3-phosphate -> CDP-1,2-dihexadec-9-enoylglycerol + Diphosphate  (cytosol)
   Genes: ECMP0215528_RS08165 or WP_000922446.1 or ECMP0215528_RS01145
   MetaNetX MNXR68652

66. CDP-Diacylglycerol pyrophostatase (n-C16:1), EC 3.6.1.26
   CDP-1,2-dihexadec-9-enoylglycerol + H2O -> CMP + 2 H+ + 1,2-dihexadec-9-enoyl-sn-glycerol 3-phosphate  (cytosol)
   Genes: ECMP0215528_RS22175
   MetaNetX MNXR68493

67. Phosphatidylglycerol synthase (n-C16:1), EC 2.7.8.5
   CDP-1,2-dihexadec-9-enoylglycerol + Glycerol 3-phosphate -> CMP + H+ + Phosphatidylglycerophosphate (dihexadec-9-enoyl, n-C16:1)  (cytosol)
   Genes: ECMP0215528_RS08160 or WP_001160187.1 or ECMP0215528_RS10955
   MetaNetX MNXR69697

68. phosphatidylglycerol phosphate phosphatase (n-C16:1), EC 3.1.3.27
   H2O + Phosphatidylglycerophosphate (dihexadec-9-enoyl, n-C16:1) -> Phosphatidylglycerol (dihexadec-9-enoyl, n-C16:1) + phosphate  (cytosol)
   Genes: (ECMP0215528_RS02340 or WP_000154044.1) or (WP_001256538.1 or ECMP0215528_RS07650)
   MetaNetX MNXR69685

69. Phosphatidylserine syntase (n-C16:1), EC 2.7.8.8
   CDP-1,2-dihexadec-9-enoylglycerol + L-serine -> CMP + H+ + phosphatidylserine (dihexadec-9-enoyl, n-C16:1)  (cytosol)
   Genes: ECMP0215528_RS14785
   MetaNetX MNXR69816

70. Phosphatidylserine decarboxylase (n-C16:1), EC 4.1.1.65
   H+ + phosphatidylserine (dihexadec-9-enoyl, n-C16:1) -> CO2 + phosphatidylethanolamine (dihexadec-9enoyl, n-C16:1)  (cytosol)
   Genes: ECMP0215528_RS23715
   MetaNetX MNXR84036

71. Lysophospholipase L1 (2-acylglycerophosphotidate, n-C16:1), EC 3.1.1.5
   1-hexadec-9-enoyl-sn-glycerol 3-phosphate + H2O -> Glycerol 3-phosphate + H+ + Hexadecenoate (n-C16:1)  (cytosol)
   Genes: ECMP0215528_RS21515 or WP_000487654.1
   MetaNetX MNXR80380

72. glycerol-3-phosphate acyltransferase (C18:0), EC 2.3.1.15
   Glycerol 3-phosphate + Octadecanoyl-ACP (n-C18:0ACP) -> 1-octadecanoyl-sn-glycerol 3-phosphate + acyl carrier protein  (cytosol)
   Genes: (WP_001272796.1 or ECMP0215528_RS22970) or (ECMP0215528_RS17440 and ECMP0215528_RS06230)
   MetaNetX MNXR82926

73. stearoyl-1-acylglycerol-3-phosphate O-acyltransferase, EC 2.3.1.51
   1-octadecanoyl-sn-glycerol 3-phosphate + Stearoyl-CoA (n-C18:0CoA) -> CoA + 1,2-dioctadecanoyl-sn-glycerol 3-phosphate  (cytosol)
   Genes: WP_000965712.1 or ECMP0215528_RS17215
   MetaNetX MNXR94334

74. CDP-diacylglycerol synthetase (n-C18:0), EC 2.7.7.41
   CTP + H+ + 1,2-dioctadecanoyl-sn-glycerol 3-phosphate -> CDP-1,2-dioctadecanoylglycerol + Diphosphate  (cytosol)
   Genes: ECMP0215528_RS08165 or WP_000922446.1 or ECMP0215528_RS01145
   MetaNetX MNXR82154

75. CDP-Diacylglycerol pyrophostatase (n-C18:0), EC 3.6.1.26
   CDP-1,2-dioctadecanoylglycerol + H2O -> CMP + 2 H+ + 1,2-dioctadecanoyl-sn-glycerol 3-phosphate  (cytosol)
   Genes: ECMP0215528_RS22175
   MetaNetX MNXR81886

76. Phosphatidylglycerol synthase (n-C18:0), EC 2.7.8.5
   CDP-1,2-dioctadecanoylglycerol + Glycerol 3-phosphate -> CMP + H+ + Phosphatidylglycerophosphate (dioctadecanoyl, n-C18:0)  (cytosol)
   Genes: ECMP0215528_RS08160 or WP_001160187.1 or ECMP0215528_RS10955
   MetaNetX MNXR69698

77. phosphatidylglycerol phosphate phosphatase (n-C18:0), EC 3.1.3.27
   H2O + Phosphatidylglycerophosphate (dioctadecanoyl, n-C18:0) -> Phosphatidylglycerol (dioctadecanoyl, n-C18:0) + phosphate  (cytosol)
   Genes: (WP_000154044.1 or ECMP0215528_RS02340) or (ECMP0215528_RS07650 or WP_001256538.1)
   MetaNetX MNXR69686

78. Phosphatidylserine syntase (n-C18:0), EC 2.7.8.8
   CDP-1,2-dioctadecanoylglycerol + L-serine -> CMP + H+ + phosphatidylserine (dioctadecanoyl, n-C18:0)  (cytosol)
   Genes: ECMP0215528_RS14785
   MetaNetX MNXR69817

79. Phosphatidylserine decarboxylase (n-C18:0), EC 4.1.1.65
   H+ + phosphatidylserine (dioctadecanoyl, n-C18:0) -> CO2 + phosphatidylethanolamine (dioctadecanoyl, n-C18:0)  (cytosol)
   Genes: ECMP0215528_RS23715
   MetaNetX MNXR69806

80. 1-octadecanoyl-sn-glycerol 3-phosphate O-acyltransferase (n-C18:0), EC 2.3.1.51
   1-octadecanoyl-sn-glycerol 3-phosphate + Octadecanoyl-ACP (n-C18:0ACP) -> acyl carrier protein + 1,2-dioctadecanoyl-sn-glycerol 3-phosphate  (cytosol)
   Genes: ECMP0215528_RS17215 or WP_000965712.1
   MetaNetX MNXR81586

81. Lysophospholipase L1 (2-acylglycerophosphotidate, n-C18:0), EC 3.1.1.5
   1-octadecanoyl-sn-glycerol 3-phosphate + H2O -> Glycerol 3-phosphate + H+ + octadecanoate (n-C18:0)  (cytosol)
   Genes: WP_000487654.1 or ECMP0215528_RS21515
   MetaNetX MNXR69336

82. glycerol-3-phosphate acyltransferase (C18:1), EC 2.3.1.15
   Glycerol 3-phosphate + cis-octadec-11-enoyl-[acyl-carrier protein] (n-C18:1) -> 1-octadec-11-enoyl-sn-glycerol 3-phosphate + acyl carrier protein  (cytosol)
   Genes: (ECMP0215528_RS22970 or WP_001272796.1) or (ECMP0215528_RS06230 and ECMP0215528_RS17440)
   MetaNetX MNXR82928

83. 1-octadec-7-enoyl-sn-glycerol 3-phosphate O-acyltransferase (n-C18:1), EC 2.3.1.51
   1-octadec-11-enoyl-sn-glycerol 3-phosphate + cis-octadec-11-enoyl-[acyl-carrier protein] (n-C18:1) -> acyl carrier protein + 1,2-dioctadec-11-enoyl-sn-glycerol 3-phosphate  (cytosol)
   Genes: WP_000965712.1 or ECMP0215528_RS17215
   MetaNetX MNXR81588

84. CDP-diacylglycerol synthetase (n-C18:1), EC 2.7.7.41
   CTP + H+ + 1,2-dioctadec-11-enoyl-sn-glycerol 3-phosphate -> CDP-1,2-dioctadec-11-enoylglycerol + Diphosphate  (cytosol)
   Genes: ECMP0215528_RS08165 or ECMP0215528_RS01145 or WP_000922446.1
   MetaNetX MNXR68654

85. CDP-Diacylglycerol pyrophostatase (n-C18:1), EC 3.6.1.26
   CDP-1,2-dioctadec-11-enoylglycerol + H2O -> CMP + 2 H+ + 1,2-dioctadec-11-enoyl-sn-glycerol 3-phosphate  (cytosol)
   Genes: ECMP0215528_RS22175
   MetaNetX MNXR68495

86. Phosphatidylglycerol synthase (n-C18:1), EC 2.7.8.5
   CDP-1,2-dioctadec-11-enoylglycerol + Glycerol 3-phosphate -> CMP + H+ + Phosphatidylglycerophosphate (dioctadec-11-enoyl, n-C18:1)  (cytosol)
   Genes: ECMP0215528_RS10955 or WP_001160187.1 or ECMP0215528_RS08160
   MetaNetX MNXR69699

87. phosphatidylglycerol phosphate phosphatase (n-C18:1), EC 3.1.3.27
   H2O + Phosphatidylglycerophosphate (dioctadec-11-enoyl, n-C18:1) -> Phosphatidylglycerol (dioctadec-11-enoyl, n-C18:1) + phosphate  (cytosol)
   Genes: (WP_000154044.1 or ECMP0215528_RS02340) or (WP_001256538.1 or ECMP0215528_RS07650)
   MetaNetX MNXR69687

88. Phosphatidylserine syntase (n-C18:1), EC 2.7.8.8
   CDP-1,2-dioctadec-11-enoylglycerol + L-serine -> CMP + H+ + phosphatidylserine (dioctadec-11-enoyl, n-C18:1)  (cytosol)
   Genes: ECMP0215528_RS14785
   MetaNetX MNXR69818

89. Phosphatidylserine decarboxylase (n-C18:1), EC 4.1.1.65
   H+ + phosphatidylserine (dioctadec-11-enoyl, n-C18:1) -> CO2 + phosphatidylethanolamine (dioctadec-11-enoyl, n-C18:1)  (cytosol)
   Genes: ECMP0215528_RS23715
   MetaNetX MNXR69807

90. Lysophospholipase L1 (2-acylglycerophosphotidate, n-C18:1), EC 3.1.1.5
   1-octadec-11-enoyl-sn-glycerol 3-phosphate + H2O -> Glycerol 3-phosphate + H+ + octadecenoate (n-C18:1)  (cytosol)
   Genes: ECMP0215528_RS21515 or WP_000487654.1
   MetaNetX MNXR69337

91. anteisopentadecanoyl-glycerol-3-phosphate O-acyltransferase, EC 2.3.1.15
   fa4coa,Anteiso-C15:0 CoA Anteisopentadecanoyl-CoA + Glycerol 3-phosphate + H+ -> 1-anteisopentadecanoyl-sn-glycerol 3-phosphate (12-methyl-tetradecanoyl, anteiso-C15) + CoA  (cytosol)
   Genes: (ECMP0215528_RS22970 or WP_001272796.1) or (ECMP0215528_RS06230 and ECMP0215528_RS17440)
   MetaNetX MNXR28666

92. anteisopentadecanoyl-1-acylglycerol-3-phosphate O-acyltransferase, EC 2.3.1.51
   1-anteisopentadecanoyl-sn-glycerol 3-phosphate (12-methyl-tetradecanoyl, anteiso-C15) + fa4coa,Anteiso-C15:0 CoA Anteisopentadecanoyl-CoA -> CoA + H+ + 1,2-dianteisopentadecanoyl-sn-glycerol 3-phosphate (12-methyl-tetradecanoyl, anteiso-C15)  (cytosol)
   Genes: ECMP0215528_RS17215 or WP_000965712.1
   MetaNetX MNXR28675

93. anteisopentadecanoyl-phosphatidate cytidylyltransferase, EC 2.7.7.41
   CTP + H+ + 1,2-dianteisopentadecanoyl-sn-glycerol 3-phosphate (12-methyl-tetradecanoyl, anteiso-C15) -> CDP-1,2-dianteisopentadecanoylglycerol (12-methyl-tetradecanoyl, anteiso-C15) + Diphosphate  (cytosol)
   Genes: ECMP0215528_RS01145 or WP_000922446.1 or ECMP0215528_RS08165
   MetaNetX MNXR80505

94. anteisopentadecanoyl-CDPdiacylglycerolsn-glycerol-3-phosphate 3-phosphatidyltransferase, EC 2.7.8.5
   CDP-1,2-dianteisopentadecanoylglycerol (12-methyl-tetradecanoyl, anteiso-C15) + Glycerol 3-phosphate -> CMP + H+ + Phosphatidylglycerophosphate (12-methyl-tetradecanoyl, anteiso-C15)  (cytosol)
   Genes: ECMP0215528_RS08160 or WP_001160187.1 or ECMP0215528_RS10955
   MetaNetX MNXR28720

95. anteisopentadecanoyl-Phosphatidylglycerophosphate phosphohydrolase, EC 3.1.3.27
   H2O + Phosphatidylglycerophosphate (12-methyl-tetradecanoyl, anteiso-C15) -> Phosphatidylglycerol (12-methyl-tetradecanoyl, anteiso-C15) + phosphate  (cytosol)
   Genes: (ECMP0215528_RS02340 or WP_000154044.1) or (ECMP0215528_RS07650 or WP_001256538.1)
   MetaNetX MNXR28726

96. anteisopentadecanoyl-CDPdiacylglycerol-serine O-phosphatidyltransferase, EC 2.7.8.8
   CDP-1,2-dianteisopentadecanoylglycerol (12-methyl-tetradecanoyl, anteiso-C15) + L-serine -> CMP + H+ + Phosphatidylserine (12-methyl-tetradecanoyl, anteiso-C15)  (cytosol)
   Genes: ECMP0215528_RS14785
   MetaNetX MNXR28687

97. anteisopentadecanoyl-phosphatidylserine decarboxylase, EC 4.1.1.65
   H+ + Phosphatidylserine (12-methyl-tetradecanoyl, anteiso-C15) -> CO2 + Phosphatidylethanolamine (12-methyl-tetradecanoyl, anteiso-C15)  (cytosol)
   Genes: ECMP0215528_RS23715
   MetaNetX MNXR28693

98. anteisoheptadecanoyl-glycerol-3-phosphate O-acyltransferase, EC 2.3.1.15
   fa12coa,Anteiso-C17:0 CoA Anteisoheptadecanoyl-CoA + Glycerol 3-phosphate -> 1-anteisoheptadecanoyl-sn-glycerol 3-phosphate (14-methyl-hexadecanoyl, anteiso-C17) + CoA  (cytosol)
   Genes: (WP_001272796.1 or ECMP0215528_RS22970) or (ECMP0215528_RS17440 and ECMP0215528_RS06230)
   MetaNetX MNXR28663

99. anteisoheptadecanoyl-1-acylglycerol-3-phosphate O-acyltransferase, EC 2.3.1.51
   1-anteisoheptadecanoyl-sn-glycerol 3-phosphate (14-methyl-hexadecanoyl, anteiso-C17) + fa12coa,Anteiso-C17:0 CoA Anteisoheptadecanoyl-CoA -> CoA + 1,2-dianteisoheptadecanoyl-sn-glycerol 3-phosphate (14-methyl-hexadecanoyl, anteiso-C17)  (cytosol)
   Genes: WP_000965712.1 or ECMP0215528_RS17215
   MetaNetX MNXR28671

100. anteisoheptadecanoyl-phosphatidate cytidylyltransferase, EC 2.7.7.41
   CTP + H+ + 1,2-dianteisoheptadecanoyl-sn-glycerol 3-phosphate (14-methyl-hexadecanoyl, anteiso-C17) -> CDP-1,2-dianteisoheptadecanoylglycerol (14-methyl-hexadecanoyl, anteiso-C17) + Diphosphate  (cytosol)
   Genes: ECMP0215528_RS08165 or WP_000922446.1 or ECMP0215528_RS01145
   MetaNetX MNXR80502

101. anteisoheptadecanoyl-CDPdiacylglycerolsn-glycerol-3-phosphate 3-phosphatidyltransferase, EC 2.7.8.5
   CDP-1,2-dianteisoheptadecanoylglycerol (14-methyl-hexadecanoyl, anteiso-C17) + Glycerol 3-phosphate -> CMP + H+ + Phosphatidylglycerophosphate (14-methyl-hexadecanoyl, anteiso-C17)  (cytosol)
   Genes: WP_001160187.1 or ECMP0215528_RS08160 or ECMP0215528_RS10955
   MetaNetX MNXR28717

102. anteisoheptadecanoyl-Phosphatidylglycerophosphate phosphohydrolase, EC 3.1.3.27
   H2O + Phosphatidylglycerophosphate (14-methyl-hexadecanoyl, anteiso-C17) -> Phosphatidylglycerol (14-methyl-hexadecanoyl, anteiso-C17) + phosphate  (cytosol)
   Genes: (WP_000154044.1 or ECMP0215528_RS02340) or (WP_001256538.1 or ECMP0215528_RS07650)
   MetaNetX MNXR28723

103. anteisoheptadecanoyl-CDPdiacylglycerol-serine O-phosphatidyltransferase, EC 2.7.8.8
   CDP-1,2-dianteisoheptadecanoylglycerol (14-methyl-hexadecanoyl, anteiso-C17) + L-serine -> CMP + H+ + Phosphatidylserine (14-methyl-hexadecanoyl, anteiso-C17)  (cytosol)
   Genes: ECMP0215528_RS14785
   MetaNetX MNXR28684